One subsystem of EMBL GEMs Bacillus flexus KLBMP 4941, a genome-scale metabolic model of Bacillus flexus KLBMP 4941: 84 reactions and 92 genes.
The model file names no subsystems; reactions are grouped by the subsystem or pathway that their identifiers have in BiGG, VMH, KEGG or MetaCyc, so a group may be only a fragment of its pathway.

1. Acyl-carrier protein synthase, EC 2.7.8.7
   Apoprotein + CoA → Acyl carrier protein + H+ + Adenosine 3',5'-bisphosphate  (cytosol)
   Genes: acpS [WP_025910601_1]

2. 4-amino-4-deoxychorismate synthase, EC 2.6.1.85
   Chorismate + L-Glutamine → 4-amino-4-deoxychorismate + L-Glutamate  (cytosol)
   Genes: pabA [WP_025909849_1] and LZP85_RS19715 [WP_061785374_1]

3. 4-aminobenzoate synthase, EC 4.1.3.38
   4-amino-4-deoxychorismate → 4-Aminobenzoate + H+ + Pyruvate  (cytosol)
   Genes: WP_061785373.1 or WP_078989254.1

4. 1-deoxy-D-xylulose 5-phosphate synthase, EC 2.2.1.7
   Glyceraldehyde 3-phosphate + H+ + Pyruvate → CO2 + 1-deoxy-D-xylulose 5-phosphate  (cytosol)
   Genes: dxs [WP_076512153_1]

5. 1-deoxy-D-xylulose reductoisomerase, EC 1.1.1.267
   1-deoxy-D-xylulose 5-phosphate + H+ + NADPH → 2-C-methyl-D-erythritol 4-phosphate + NADP+  (cytosol)
   Genes: WP_078989368.1

6. 2-C-methyl-D-erythritol 4-phosphate cytidylyltransferase, EC 2.7.7.60
   2-C-methyl-D-erythritol 4-phosphate + CTP + H+ → 4-(cytidine 5'-diphospho)-2-C-methyl-D-erythritol + Diphosphate  (cytosol)
   Genes: WP_078988976.1

7. 4-(cytidine 5'-diphospho)-2-C-methyl-D-erythritol kinase, EC 2.7.1.148
   4-(cytidine 5'-diphospho)-2-C-methyl-D-erythritol + ATP → 2-phospho-4-(cytidine 5'-diphospho)-2-C-methyl-D-erythritol + ADP + H+  (cytosol)
   Genes: WP_061785778.1

8. 2-C-methyl-D-erythritol 2,4-cyclodiphosphate synthase, EC 4.6.1.12
   2-phospho-4-(cytidine 5'-diphospho)-2-C-methyl-D-erythritol → 2-C-methyl-D-erythritol 2,4-cyclodiphosphate + CMP  (cytosol)
   Genes: ispF [WP_025909703_1]

9. 2C-methyl-D-erythritol 2,4 cyclodiphosphate dehydratase
   2-C-methyl-D-erythritol 2,4-cyclodiphosphate + NADH → 1-hydroxy-2-methyl-2-(E)-butenyl 4-diphosphate + H2O + NAD+  (cytosol)
   Genes: WP_025911598.1

10. 1-hydroxy-2-methyl-2-(E)-butenyl 4-diphosphate reductase (dmpp), EC 1.17.1.2
   H+ + 1-hydroxy-2-methyl-2-(E)-butenyl 4-diphosphate + NADH → Dimethylallyl diphosphate + H2O + NAD+  (cytosol)
   Genes: LZP85_RS15425 [WP_061784754_1] or WP_076512196.1

11. Dimethylallyltranstransferase, EC 2.5.1.1
   Dimethylallyl diphosphate + Isopentenyl diphosphate → Geranyl diphosphate + Diphosphate  (cytosol)
   Genes: WP_078989288.1

12. Geranyltranstransferase, EC 2.5.1.10
   Geranyl diphosphate + Isopentenyl diphosphate → Farnesyl diphosphate + Diphosphate  (cytosol)
   Genes: WP_078989288.1 or WP_078990209.1

13. Octaprenyl pyrophosphate synthase, EC 2.5.1.90
   Farnesyl diphosphate + 5 Isopentenyl diphosphate → All-trans-Octaprenyl diphosphate + 5 Diphosphate  (cytosol)

14. 1,4-dihydroxy-2-naphthoate octaprenyltransferase
   1,4-Dihydroxy-2-naphthoate + All-trans-Octaprenyl diphosphate → 2-Demethylmenaquinone 8 + CO2 + H+ + Diphosphate  (cytosol)

15. S-adenosylmethione:2-demethylmenaquinone methyltransferase
   2-Demethylmenaquinone 8 + S-Adenosyl-L-methionine → S-Adenosyl-L-homocysteine + H+ + Menaquinone 8  (cytosol)
   Genes: WP_025910363.1

16. 1,4-dihydroxy-2-naphthoate octaprenyltransferase, EC 2.5.1.74
   1,4-Dihydroxy-2-naphthoate + H+ + All-trans-Octaprenyl diphosphate → 2-Demethylmenaquinol 8 + CO2 + Diphosphate  (cytosol)

17. S-adenosylmethione:2-demthylmenaquinole methyltransferase (menaquinone 8), EC 2.1.1.163
   2-Demethylmenaquinol 8 + S-Adenosyl-L-methionine → S-Adenosyl-L-homocysteine + H+ + Menaquinol 8  (cytosol)
   Genes: WP_025910363.1

18. 1-hydroxy-2-methyl-2-(E)-butenyl 4-diphosphate reductase (ipdp), EC 1.17.1.2
   H+ + 1-hydroxy-2-methyl-2-(E)-butenyl 4-diphosphate + NADH → H2O + Isopentenyl diphosphate + NAD+  (cytosol)
   Genes: LZP85_RS15425 [WP_061784754_1] or WP_076512196.1

19. Thiazole phosphate synthesis
   ATP + L-Cysteine + 1-deoxy-D-xylulose 5-phosphate + L-Tyrosine → 4-Methyl-5-(2-phosphoethyl)-thiazole + L-Alanine + AMP + CO2 + H+ + H2O + Diphosphate + 4-Hydroxy-benzyl alcohol  (cytosol)
   Genes: WP_025909463.1 and WP_078990270.1

20. Thiamine-phosphate diphosphorylase, EC 2.5.1.3
   2-Methyl-4-amino-5-hydroxymethylpyrimidine diphosphate + 4-Methyl-5-(2-phosphoethyl)-thiazole + H+ → Diphosphate + Thiamin monophosphate  (cytosol)
   Genes: WP_078989838.1

21. Thiamine-phosphate kinase, EC 2.7.4.16
   ATP + Thiamin monophosphate → ADP + Thiamine diphosphate  (cytosol)

22. Thiamin pyrophosphatase, EC 3.6.1.15
   H2O + Thiamine diphosphate → H+ + Phosphate + Thiamin monophosphate  (cytosol)
   Genes: WP_061784919.1

23. Dihydrofolate synthase, EC 6.3.2.17
   ATP + Dihydropteroate + L-Glutamate → ADP + 7,8-Dihydrofolate + H+ + Phosphate  (cytosol)
   Genes: LZP85_RS16160 [WP_076512655_1]

24. Dihydrofolate reductase, EC 1.5.1.3
   7,8-Dihydrofolate + H+ + NADPH ⇌ NADP+ + 5,6,7,8-Tetrahydrofolate  (cytosol)
   Genes: LZP85_RS12765 [WP_025908306_1]

25. Glutamyl-tRNA synthetase, EC 6.1.1.24
   ATP + L-Glutamate + TRNA (Glu) → AMP + L-Glutamyl-tRNA(Glu) + Diphosphate  (cytosol)
   Genes: WP_025909704.1

26. Glutamyl-tRNA reductase, EC 1.2.1.70
   L-Glutamyl-tRNA(Glu) + H+ + NADPH → L-Glutamate 1-semialdehyde + NADP+ + TRNA (Glu)  (cytosol)
   Genes: WP_025908557.1

27. Glutamate-1-semialdehyde aminotransferase, EC 5.4.3.8
   L-Glutamate 1-semialdehyde ⇌ 5-Amino-4-oxopentanoate  (cytosol)
   Genes: LZP85_RS01250 [WP_061786175_1]

28. Porphobilinogen synthase, EC 4.2.1.24
   2 5-Amino-4-oxopentanoate → H+ + 2 H2O + Porphobilinogen  (cytosol)
   Genes: WP_061785022.1

29. Hydroxymethylbilane synthase, EC 4.3.1.8
   H2O + 4 Porphobilinogen → Hydroxymethylbilane + 4 Ammonium  (cytosol)
   Genes: WP_078989222.1

30. Uroporphyrinogen-III synthase, EC 4.2.1.75
   Hydroxymethylbilane → H2O + Uroporphyrinogen III  (cytosol)
   Genes: cobA [WP_035321217_1] or LZP85_RS08550 [WP_061784617_1] or LZP85_RS16195 [WP_061785021_1]

31. Uroporphyrinogen methyltransferase, EC 2.1.1.107
   2 S-Adenosyl-L-methionine + Uroporphyrinogen III → 2 S-Adenosyl-L-homocysteine + Dihydrosirohydrochlorin + H+  (cytosol)
   Genes: cobA [WP_035321217_1]

32. Sirohydrochlorin dehydrogenase (NAD), EC 1.3.1.76
   Dihydrosirohydrochlorin + NAD+ → H+ + NADH + Sirohydrochlorin  (cytosol)
   Genes: WP_078989153.1

33. Sirohydrochlorin ferrochelatase, EC 4.99.1.4
   Fe2+ + Sirohydrochlorin → 3 H+ + Siroheme  (cytosol)
   Genes: WP_078989153.1

34. Uroporphyrinogen decarboxylase (uroporphyrinogen III), EC 4.1.1.37
   4 H+ + Uroporphyrinogen III → 4 CO2 + Coproporphyrinogen III  (cytosol)
   Genes: hemE [WP_076513307_1]

35. Coproporphyrinogen oxidase (O2 required), EC 1.3.3.3
   Coproporphyrinogen III + 2 H+ + O2 → 2 CO2 + 2 H2O + Protoporphyrinogen IX  (cytosol)
   Genes: WP_076512259.1 or WP_078989261.1 or WP_078990259.1

36. Protoporphyrinogen oxidase (aerobic), EC 1.3.3.4
   1.5 O2 + Protoporphyrinogen IX → 3 H2O + Protoporphyrin  (cytosol)
   Genes: hemY [WP_025907626_1] or WP_061785825.1

37. Ferrochelatase, EC 4.99.1.1
   Fe2+ + Protoporphyrin → 2 H+ + Protoheme  (cytosol)

38. 5-amino-6-(5-phosphoribosylamino)uracil reductase, EC 1.1.1.193
   5-Amino-6-(5'-phosphoribosylamino)uracil + H+ + NADPH → 5-Amino-6-(5'-phosphoribitylamino)uracil + NADP+  (cytosol)
   Genes: ribD [WP_025907675_1]

39. Pyrimidine phosphatase, EC 3.1.3.-
   5-Amino-6-(5'-phosphoribitylamino)uracil + H2O → 4-(1-D-Ribitylamino)-5-aminouracil + Phosphate  (cytosol)

40. Riboflavin synthase, EC 2.5.1.78
   4-(1-D-Ribitylamino)-5-aminouracil + 3,4-dihydroxy-2-butanone 4-phosphate → 6,7-Dimethyl-8-(1-D-ribityl)lumazine + 2 H2O + Phosphate  (cytosol)
   Genes: ribH [WP_025909182_1] or (WP_025909180.1 and ribH [WP_025909182_1])

41. Riboflavin synthase, EC 2.5.1.9
   2 6,7-Dimethyl-8-(1-D-ribityl)lumazine → 4-(1-D-Ribitylamino)-5-aminouracil + Riboflavin  (cytosol)
   Genes: ribH [WP_025909182_1] or (WP_025909180.1 and ribH [WP_025909182_1])

42. Riboflavin kinase, EC 2.7.1.26
   ATP + Riboflavin → ADP + FMN + H+  (cytosol)
   Genes: WP_061784564.1

43. FMN adenylyltransferase, EC 2.7.7.2
   ATP + FMN + H+ → FAD + Diphosphate  (cytosol)
   Genes: WP_061784564.1

44. FMN reductase, EC 1.5.1.42
   FMN + H+ + NADH → Reduced FMN + NAD+  (cytosol)
   Genes: WP_078989578.1

45. Aspartate 1-decarboxylase, EC 4.1.1.15
   L-Aspartate + H+ → Beta-Alanine + CO2  (cytosol)
   Genes: WP_076513283.1 or WP_078989441.1

46. Pantothenate synthase, EC 6.3.2.1
   Beta-Alanine + ATP + (R)-Pantoate → AMP + H+ + (R)-Pantothenate + Diphosphate  (cytosol)
   Genes: panC [WP_025907357_1]

47. Pantothenate kinase, EC 2.7.1.33
   ATP + (R)-Pantothenate → D-4'-Phosphopantothenate + ADP + H+  (cytosol)
   Genes: WP_078988981.1

48. L-aspartate oxidase, EC 1.4.3.16
   L-Aspartate + O2 → H+ + Hydrogen peroxide + Iminoaspartate  (cytosol)

49. Quinolinate synthase, EC 2.5.1.72
   Dihydroxyacetone phosphate + Iminoaspartate → 2 H2O + Phosphate + Quinolinate  (cytosol)
   Genes: WP_078989238.1

50. Nicotinate-nucleotide diphosphorylase (carboxylating), EC 2.4.2.19
   2 H+ + 5-Phospho-alpha-D-ribose 1-diphosphate + Quinolinate → CO2 + Nicotinate D-ribonucleotide + Diphosphate  (cytosol)
   Genes: nadC [WP_025908516_1]

51. Biotin synthase, EC 2.8.1.6
   Dethiobiotin + 2 Sulfur ⇌ Biotin + Hydrogen sulfide  (cytosol)
   Genes: WP_025911646.1

52. 3,4-Dihydroxy-2-butanone-4-phosphate synthase, EC 4.1.99.12
   D-Ribulose 5-phosphate → 3,4-dihydroxy-2-butanone 4-phosphate + Formate + H+  (cytosol)
   Genes: WP_025907674.1 or WP_078990001.1

53. Glutathione hydralase (periplasmic), EC 3.4.19, 3.4.19.13
   Reduced glutathione + H2O → Cys-Gly + L-Glutamate  (periplasm)
   Genes: WP_076512551.1

54. GTP cyclohydrolase I, EC 3.5.4.16
   GTP + H2O → 2-Amino-4-hydroxy-6-(erythro-1,2,3-trihydroxypropyl)dihydropteridine triphosphate + Formate + H+  (cytosol)
   Genes: queF [WP_061786159_1] or folE [WP_076512199_1] or WP_078989598.1

55. Dihydroneopterin triphosphate pyrophosphatase, EC 3.6.1.67
   2-Amino-4-hydroxy-6-(erythro-1,2,3-trihydroxypropyl)dihydropteridine triphosphate + H2O → Dihydroneopterin monophosphate + H+ + Diphosphate  (cytosol)
   Genes: WP_061784919.1 or WP_078989310.1 or WP_078989929.1 or WP_078990344.1

56. Dihydroneopterin monophosphate dephosphorylase, EC 3.6.1.-
   Dihydroneopterin monophosphate + H2O → Dihydroneopterin + Phosphate  (cytosol)
   Genes: WP_078989310.1 or WP_078989688.1 or WP_078989929.1

57. GTP diphosphokinase, EC 2.7.6.5
   ATP + GTP → AMP + Guanosine 3'-diphosphate 5'-triphosphate + H+  (cytosol)
   Genes: LZP85_RS02480 [WP_025908133_1] or WP_078989246.1

58. Guanosine 3'-diphosphate 5'-triphosphate 3'-diphosphatase, EC 3.1.7.2
   Guanosine 3'-diphosphate 5'-triphosphate + H2O → GTP + Diphosphate  (cytosol)

59. Hydroxyethylthiazole kinase, EC 2.7.1.50
   4-Methyl-5-(2-hydroxyethyl)-thiazole + ATP → 4-Methyl-5-(2-phosphoethyl)-thiazole + ADP + H+  (cytosol)
   Genes: WP_025910534.1

60. Hydroxymethylpyrimidine kinase (ATP), EC 2.7.1.49
   4-Amino-5-hydroxymethyl-2-methylpyrimidine + ATP → 4-Amino-2-methyl-5-phosphomethylpyrimidine + ADP + H+  (cytosol)
   Genes: WP_078989059.1 or thiD [WP_078990269_1]

61. Phosphomethylpyrimidine kinase, EC 2.7.4.7
   4-Amino-2-methyl-5-phosphomethylpyrimidine + ATP → 2-Methyl-4-amino-5-hydroxymethylpyrimidine diphosphate + ADP  (cytosol)
   Genes: WP_078989059.1 or thiD [WP_078990269_1]

62. 2-Methyl-4-amino-5-hydroxymethylpyrimidine diphosphatase
   2-Methyl-4-amino-5-hydroxymethylpyrimidine diphosphate + H2O → 4-Amino-2-methyl-5-phosphomethylpyrimidine + H+ + Phosphate  (cytosol)
   Genes: WP_025909174.1 or WP_061784919.1 or LZP85_RS06225 [WP_076513914_1] or WP_078989502.1

63. Isochorismate synthase, EC 5.4.4.2
   Chorismate ⇌ Isochorismate  (cytosol)
   Genes: WP_078989160.1

64. 3-methyl-2-oxobutanoate hydroxymethyltransferase, EC 2.1.2.11
   3-Methyl-2-oxobutanoate + H2O + 5,10-Methylenetetrahydrofolate → 2-Dehydropantoate + 5,6,7,8-Tetrahydrofolate  (cytosol)
   Genes: WP_078989973.1

65. 2-dehydropantoate 2-reductase, EC 1.1.1.169
   2-Dehydropantoate + H+ + NADPH → NADP+ + (R)-Pantoate  (cytosol)
   Genes: WP_078989334.1 or WP_078989895.1

66. NAD diphosphatase, EC 3.6.1.9
   H2O + NAD+ → AMP + 2 H+ + NMN  (cytosol)
   Genes: WP_078990458.1

67. Nicotinamide-nucleotide adenylyltransferase, EC 2.7.7.18
   ATP + H+ + NMN → NAD+ + Diphosphate  (cytosol)
   Genes: WP_025909273.1 or WP_025911679.1

68. NAD kinase, EC 2.7.1.23
   ATP + NAD+ → ADP + H+ + NADP+  (cytosol)
   Genes: WP_025908919.1 or WP_061785629.1

69. NAD nucleosidase, EC 3.5.1.-
   H2O + NAD+ → ADPribose + H+ + Nicotinamide  (cytosol)

70. Nicotinamidase, EC 3.5.1.19
   H2O + Nicotinamide → Nicotinate + Ammonium  (cytosol)
   Genes: LZP85_RS08370 [WP_025911113_1] or LZP85_RS07615 [WP_061785244_1] or LZP85_RS19355 [WP_061786182_1]

71. NAD synthase (nh3), EC 6.3.1.5
   ATP + Deamino-NAD+ + Ammonium → AMP + H+ + NAD+ + Diphosphate  (cytosol)
   Genes: WP_025910489.1 or WP_061784993.1 or nadE [WP_078990019_1]

72. Phosphopantothenoylcysteine decarboxylase, EC 4.1.1.36
   N-((R)-4-Phosphopantothenoyl)-L-cysteine + H+ → CO2 + Pantetheine 4'-phosphate  (cytosol)
   Genes: WP_025909040.1

73. Pantetheine-phosphate adenylyltransferase, EC 2.7.7.3
   ATP + H+ + Pantetheine 4'-phosphate → Dephospho-CoA + Diphosphate  (cytosol)
   Genes: WP_078989328.1

74. Dephospho-CoA kinase, EC 2.7.1.24
   ATP + Dephospho-CoA → ADP + CoA + H+  (cytosol)
   Genes: coaE [WP_025907234_1]

75. Ribosylnicotinamide kinase, EC 2.7.1.22
   ATP + N Ribosylnicotinamide C11H15N2O5 → ADP + H+ + NMN  (cytosol)
   Genes: WP_078989751.1 or WP_078990620.1

76. O-succinylbenzoate-CoA synthase, EC 4.2.1.113
   2-Succinyl-6-hydroxy-2,4-cyclohexadiene-1-carboxylate → H2O + O-Succinylbenzoate  (cytosol)
   Genes: WP_078990504.1

77. O-succinylbenzoate-CoA ligase, EC 6.2.1.26
   ATP + CoA + O-Succinylbenzoate → AMP + Diphosphate + O-Succinylbenzoyl-CoA  (cytosol)
   Genes: WP_025911895.1

78. Naphthoate synthase, EC 4.1.3.36
   O-Succinylbenzoyl-CoA → CoA + 1,4-Dihydroxy-2-naphthoate  (cytosol)
   Genes: menB [WP_025911893_1]

79. Hypothetical enyme, EC 3.1.3.74
   H2O + Pyridoxamine 5'-phosphate → Phosphate + Pyridoxamine  (cytosol)
   Genes: LZP85_RS17660 [WP_025909418_1]

80. Pyridoxamine kinase, EC 2.7.1.35
   ATP + Pyridoxamine → ADP + H+ + Pyridoxamine 5'-phosphate  (cytosol)

81. Pyridoxine 5-phosphate phosphatase, EC 3.1.3.74
   H2O + Pyridoxine 5'-phosphate → Phosphate + Pyridoxine  (cytosol)
   Genes: LZP85_RS05375 [WP_025909131_1] or LZP85_RS17660 [WP_025909418_1]

82. Pyridoxine kinase, EC 2.7.1.35
   ATP + Pyridoxine → ADP + H+ + Pyridoxine 5'-phosphate  (cytosol)

83. Pyridoxal kinase, EC 2.7.1.35
   ATP + Pyridoxal → ADP + H+ + Pyridoxal 5'-phosphate  (cytosol)

84. Pyridoxal 5-phosphate phosphatase, EC 3.1.3.74
   H2O + Pyridoxal 5'-phosphate → Phosphate + Pyridoxal  (cytosol)
   Genes: LZP85_RS05375 [WP_025909131_1] or WP_025909174.1 or LZP85_RS17660 [WP_025909418_1] or WP_078989502.1

Subsystem: Cofactor and Prosthetic Group Biosynthesis